UDP-N-acetylmuramoyl-pentapeptide biosynthesis II (lysine-containing) in an organism or community that the file does not name
Subsystem of GCA_003315195.1 (dienerlab/2026_strain_course), a genome-scale metabolic model of an organism or community that the file does not name. It holds 12 reactions and 8 genes.

reaction | equation | compartment | EC | gene rule | PMID
rxn00193_c0: glutamate racemase | L-Glutamate ⇌ D-Glutamate | cytosol | 5.1.1.3 | QNRV01000009_1_59 or QNRV01000021_1_12 | -
rxn02008_c0: UDP-N-acetylmuramoyl-L-alanine:D-glutamate ligase(ADP-forming) | ATP + D-Glutamate + UDP-N-acetylmuramoyl-L-alanine → Phosphate + H+ + ADP + UDP-N-acetylmuramoyl-L-alanyl-D-glutamate | cytosol | 6.3.2.9 | QNRV01000003_1_98 | -
rxn02009_c0: UDP-N-acetylmuramoyl-L-alanyl-D-glutamate:L-lysine gamma-ligase (ADP-forming) | ATP + L-Lysine + UDP-N-acetylmuramoyl-L-alanyl-D-glutamate → Phosphate + H+ + ADP + UDP-N-acetylmuramoyl-L-alanyl-D-glutamyl-L-lysine | cytosol | 6.3.2.7 | QNRV01000003_1_101 | -
rxn03140_c0: UDP-N-acetylmuramoyl-L-alanyl-D-glutamyl-L-lysine:alanyl-D-alanine ligase (ADP-forming) | ATP + Ala-Ala + UDP-N-acetylmuramoyl-L-alanyl-D-glutamyl-L-lysine → Phosphate + H+ + ADP + UDP-N-acetylmuramoyl-L-alanyl-D-glutamyl-L-lysyl-D-alanyl-D-alanine | cytosol | 6.3.2.10 | - | -
rxn02010_c0: UDP-N-acetylmuramoyl-L-alanyl-D-glutamate:L-lysine ligase | ATP + L-Lysine + UDP-N-acetylmuramoyl-L-alanyl-D-glutamate → Phosphate + H+ + ADP + UDP-N-acetylmuramoyl-L-alanyl-gamma-D-glutamyl-L-lysine | cytosol | 6.3.2.7 | QNRV01000003_1_101 | -
rxn03141_c0: UDP-N-acetylmuramoyl-L-alanyl-D-glutamyl-L-lysine:alanyl-D-alanine | ATP + Ala-Ala + UDP-N-acetylmuramoyl-L-alanyl-gamma-D-glutamyl-L-lysine → Phosphate + H+ + ADP + UDPMurAc(oyl-L-Ala-D-gamma-Glu-L-Lys-D-Ala-D-Ala) | cytosol | 6.3.2.10 | - | -
rxn00461_c0: Phosphoenolpyruvate:UDP-N-acetyl-D-glucosamine 1-carboxyvinyl-transferase | Phosphoenolpyruvate + UDP-N-acetylglucosamine → Phosphate + UDP-N-acetylglucosamine enolpyruvate | cytosol | 2.5.1.7 | QNRV01000002_1_198 | -
rxn02284_c0: UDP-N-acetylmuramate:NADP+ oxidoreductase | H+ + NADH + UDP-N-acetylglucosamine enolpyruvate → NAD + UDP-MurNAc | cytosol | 1.3.1.98 | QNRV01000012_1_26 | -
rxn02286_c0: UDP-N-acetylmuramate:L-alanine ligase (ADP-forming) | ATP + L-Alanine + UDP-MurNAc → Phosphate + H+ + ADP + UDP-N-acetylmuramoyl-L-alanine | cytosol | 6.3.2.8 | QNRV01000003_1_95 | -
rxn02285_c0: UDP-N-acetylmuramate:NADP+ oxidoreductase | H+ + NADPH + UDP-N-acetylglucosamine enolpyruvate → NADP + UDP-MurNAc | cytosol | 1.3.1.98 | QNRV01000012_1_26 | -
rxn00851_c0: D-AlanineD-Alanine ligase (ADP-forming) | ATP + 2 D-Alanine → Phosphate + H+ + ADP + Ala-Ala | cytosol | 6.3.2.4 | QNRV01000003_1_94 | -
rxn03164_c0: UDP-N-acetylmuramoyl-L-alanyl-D-glutamyl-meso-2,6-diaminoheptanedioate:D-alanyl-D-alanine ligase(ADP-forming) | ATP + Ala-Ala + UDP-N-acetylmuramoyl-L-alanyl-D-gamma-glutamyl-meso-2-6-diaminopimelate → Phosphate + H+ + ADP + UDP-N-acetylmuramoyl-L-alanyl-D-glutamyl-6-carboxy-L-lysyl-D-alanyl- D-alanine | cytosol | 6.3.2.10 | - | -

Genes: QNRV01000009_1_59, QNRV01000021_1_12, QNRV01000002_1_198, QNRV01000003_1_94, QNRV01000003_1_98, QNRV01000003_1_101, QNRV01000012_1_26, QNRV01000003_1_95